One subsystem of Path2Models BMID000000141614, a genome-scale metabolic model of Acetobacter pasteurianus IFO 3283-22: 2 reactions and 2 genes.
The model assigns no subsystems; reactions are grouped by the KEGG pathway of their KEGG reaction, so a group may be only a fragment of its pathway. Arrows are two-way because the pipeline did not curate directions.

reaction | equation | compartment | EC | gene rule | PMID
Phosphonoacetate phosphonohydrolase | H2O + hydrogen phosphonatoacetate(2-) <-> H(+) + acetate + phosphate | intracellular | 3.11.1.2 | APA22_12710 | -
alpha-D-Ribose-1,2-cyclic-phosphate-5-phosphate + H2O <=> D-Ribose 1,5-bisphosphate | kegg_C20440 + H2O <-> alpha-D-ribose 1,5-bisphosphate | intracellular | 3.1.4.55 | APA22_11490 | -

Subsystem: Phosphonate and phosphinate metabolism